One subsystem of 418136.12 (emmamglass/PATHGENN), a genome-scale metabolic model of Francisella tularensis subsp. tularensis WY96-3418: 5 reactions and 10 genes.
The model file names no subsystems; reactions are grouped by the subsystem or pathway that their identifiers have in BiGG, VMH, KEGG or MetaCyc, so a group may be only a fragment of its pathway.
The model names genes by KEGG entries, such as mrm:A7982_03229. These are probably homologs, not this organism's own genes.

reaction | equation | compartment | EC | gene rule | PMID
Udp-N-Acetylmuramoyl-L-Alanyl-D-Glutamate:(L)-Meso-2,6-Diaminoheptanedioate Gamma-Ligase (Adp-Forming) | meso-2,6-Diaminopimelate + UDP-N-acetylmuramoyl-L-alanyl-D-glutamate + ATP → UDP-N-acetylmuramoyl-L-alanyl-D-gamma-glutamyl-meso-2-6-diaminopimelate + ADP + Phosphate + H+ | cytosol | 6.3.2.13 | mrm:A7982_03229 or lmt:LMRG_01187 or ftu:FTT_0420 | -
UDP-N-acetylmuramoyl-L-alanyl-D-glutamyl-meso-2,6-diaminopimeloyl-D-alanyl-D-alanine synthetase | ATP + Ala-Ala + UDP-N-acetylmuramoyl-L-alanyl-D-gamma-glutamyl-meso-2-6-diaminopimelate ⇌ UDP-N-acetylmuramoyl-L-alanyl-D-glutamyl-6-carboxy-L-lysyl-D-alanyl- D-alanine + ADP + Phosphate + H+ | cytosol | 6.3.2.10, 6.3.2.15 | halk:CUU95_12670 or ftw:FTW_1651 or net:Neut_0908 | -
DAP-decarboxylase | H+ + meso-2,6-Diaminopimelate → CO2 + L-Lysine | cytosol | 4.1.1.20 | ftw:FTW_0102 or ftw:FTW_0770 | -
N6-(L-1,3-Dicarboxypropyl)-L-Lysine:Nad+ Oxidoreductase (L-Lysine-Forming) | Saccharopine + H2O + NAD ⇌ NADH + 2-Oxoglutarate + L-Lysine + H+ | cytosol | 1.5.1.7 | bxe:Bxe_A1992 | -
2-Aminoadipic Aminotransferase | L-2-Aminoadipate + 2-Oxoglutarate ⇌ 2-Oxoadipate + L-Glutamate | cytosol | 2.6.1.39 | otk:C6570_02750 | -

Subsystem: Lysine biosynthesis